Cardiolipin Biosynthesis CL(a-13:0/i-14:0/a-21:0/23:0) (SMP0389044, PW397964)

Organism: Homo sapiens
Category: Metabolite Pathway / Metabolic

Description
Cardiolipin (CL) is an important component of the inner mitochondrial membrane where it constitutes about 20% of the total lipid composition. It is essential for the optimal function of numerous enzymes that are involved in mitochondrial energy metabolism (Wikipedia). Cardiolipin biosynthesis occurs mainly in the mitochondria, but there also exists an alternative synthesis route for CDP-diacylglycerol that takes place in the endoplasmic reticulum. This second route may supplement this pathway. All membrane-localized enzymes are coloured dark green in the image. First, dihydroxyacetone phosphate (or glycerone phosphate) from glycolysis is used by the cytosolic enzyme glycerol-3-phosphate dehydrogenase [NAD(+)] to synthesize sn-glycerol 3-phosphate. Second, the mitochondrial outer membrane enzyme glycerol-3-phosphate acyltransferase esterifies an acyl-group to the sn-1 position of sn-glycerol 3-phosphate to form 1-acyl-sn-glycerol 3-phosphate (lysophosphatidic acid or LPA). Third, the enzyme 1-acyl-sn-glycerol-3-phosphate acyltransferase converts LPA into phosphatidic acid (PA or 1,2-diacyl-sn-glycerol 3-phosphate) by esterifying an acyl-group to the sn-2 position of the glycerol backbone. PA is then transferred to the inner mitochondrial membrane to continue cardiolipin synthesis. Fourth, magnesium-dependent phosphatidate cytidylyltransferase catalyzes the conversion of PA into CDP-diacylglycerol. Fifth, CDP-diacylglycerol--glycerol-3-phosphate 3-phosphatidyltransferase synthesizes phosphatidylglycerophosphate (PGP). Sixth, phosphatidylglycerophosphatase and protein-tyrosine phosphatase dephosphorylates PGP to form phosphatidylglycerol (PG). Last, cardiolipin synthase catalyzes the synthesis of cardiolipin by transferring a phosphatidyl group from a second CDP-diacylglycerol to PG. It requires a divalent metal cation cofactor.

Reactions among these elements
1. Dihydroxyacetone phosphate + NADH => Glycerol 3-phosphate + NAD; catalyst: Glycerol-3-phosphate dehydrogenase [NAD(+)], cytoplasmic (GPD1)
2. Anteisotridecanoyl-CoA + Glycerol 3-phosphate => Coenzyme A + LysoPA(a-13:0/0:0); catalyst: Glycerol-3-phosphate acyltransferase (GPAM)
3. LysoPA(a-13:0/0:0) + Isotetradecanoyl-CoA => PA(a-13:0/i-14:0) + Coenzyme A; catalyst: 1-Acyl-sn-glycerol-3-phosphate acyltransferase epsilon (AGPAT5)
4. Cytidine triphosphate + PA(a-13:0/i-14:0) => Pyrophosphate + CDP-DG(a-13:0/i-14:0); catalyst: Phosphatidate cytidylyltransferase 2 (CDS2)
5. CDP-DG(a-13:0/i-14:0) + Glycerol 3-phosphate => PGP(a-13:0/i-14:0) + Cytidine monophosphate; catalyst: CDP-diacylglycerol--glycerol-3-phosphate 3-phosphatidyltransferase, mitochondrial (PGS1)

Proteins
Glycerol-3-phosphate dehydrogenase [NAD(+)], cytoplasmic (GPD1, P21695); 1-Acyl-sn-glycerol-3-phosphate acyltransferase epsilon (AGPAT5, Q9NUQ2); Phosphatidate cytidylyltransferase 2 (CDS2, O95674); CDP-diacylglycerol--glycerol-3-phosphate 3-phosphatidyltransferase, mitochondrial (PGS1, Q32NB8); Phosphatidylglycerophosphatase and protein-tyrosine phosphatase 1 (PTPMT1, Q8WUK0); Cardiolipin synthase (CRLS1, Q9UJA2); Glycerol-3-phosphate acyltransferase

Genes in the diagram
GPAM

Metabolites
Anteisotridecanoyl-CoA; CDP-DG(a-13:0/i-14:0); Coenzyme A; Cytidine monophosphate; Cytidine triphosphate; Dihydroxyacetone phosphate; Glycerol 3-phosphate; Hydrogen Ion; Isotetradecanoyl-CoA; LysoPA(a-13:0/0:0); NAD; NADH; PA(a-13:0/i-14:0); PG(16:0/16:0); PGP(a-13:0/i-14:0); Phosphate; Pyrophosphate; Water

References
PMID 16678169, PMID 21173190, PMID 22409430, PMID 18238778, PMID 24549054, PMID 7772607, PMID 14702039, PMID 17974005